AGORA2 Bacillus cereus R309803: Ascorbate and aldarate metabolism
Organism: Bacillus cereus R309803
6 reactions and 6 genes.

1. galactarate dehydratase, EC 4.2.1.42
   D-Galactarate → 5-Dehydro-4-deoxy-D-glucarate + H2O  (cytosol)
   Genes: BCERE0009_RS05550 or WP_001024176.1 or BCERE0009_RS02125

2. glucarate dehydratase, EC 4.2.1.40
   D-glucarate(2-) → 5-Dehydro-4-deoxy-D-glucarate + H2O  (cytosol)
   Genes: WP_000471970.1

3. D-glucarate hydro-lyase, EC 4.2.1.40
   D-glucarate(2-) → 2-Dehydro-3-deoxy-D-glucarate + H2O  (cytosol)
   Genes: WP_000471970.1

4. L-gulono-1,4-lactone oxidase (EC 1.1.3.8)
   L-ascorbate + H+ ⇌ L-xylo-Hexulonolactone  (cytosol)
   Genes: BCERE0009_RS02965

5. L-gulono-1,4-lactone oxidase (EC 1.1.3.8)
   L-gulono-1,4-lactone + O2 → Hydrogen peroxide + L-xylo-Hexulonolactone  (cytosol)
   Genes: BCERE0009_RS02965

6. L-Gulono-1,4-lactone lactonohydrolase
   L-gulono-1,4-lactone + H2O ⇌ L-gulonate + H+  (cytosol)
   Genes: WP_000767701.1